# Pyruvate metabolism - Streptococcus sp. KHUD_010
KEGG pathway stkh00620
Organism: Streptococcus sp. KHUD_010 (Prokaryotes > Bacteria > Bacilli > Streptococcus)
Projected from a reference pathway through KEGG orthologs, so not all of it need apply to this organism.
Only part of this genome's gene assignments is listed here.
Class: Metabolism > Carbohydrate metabolism

[Reactions]
Enzyme N6-(dihydrolipoyl)lysine <=> Enzyme N6-(lipoyl)lysine. Enzyme N6-(dihydrolipoyl)lysine + NAD+ <=> Enzyme N6-(lipoyl)lysine + NADH + H+ (R07618, EC 1.8.1.4). Catalysed by dihydrolipoyl dehydrogenase: lpdA (ABKA15_04250).
Phosphoenolpyruvate => Oxaloacetate. Orthophosphate + Oxaloacetate <=> H2O + Phosphoenolpyruvate + CO2 (R00345, EC 4.1.1.31). Catalysed by phosphoenolpyruvate carboxylase: ppc (ABKA15_03205).
Phosphoenolpyruvate => Pyruvate. ATP + Pyruvate <=> ADP + Phosphoenolpyruvate (R00200, EC 2.7.1.40). Catalysed by pyruvate kinase: pyk (ABKA15_05320).
Acetyl-CoA + Formate <=> Pyruvate. Acetyl-CoA + Formate <=> CoA + Pyruvate (R00212, EC 2.3.1.54). Catalysed by formate C-acetyltransferase: pflB (ABKA15_08325).
Acetyl-CoA => Malonyl-CoA. ATP + Acetyl-CoA + HCO3- <=> ADP + Orthophosphate + Malonyl-CoA (R00742, EC 6.4.1.2). Catalysed by acetyl-CoA carboxylase carboxyl transferase subunit beta: accD (ABKA15_07890).
Phosphoenolpyruvate => Pyruvate. Nucleoside triphosphate + Pyruvate <=> NDP + Phosphoenolpyruvate (R02320, EC 2.7.1.40). Catalysed by pyruvate kinase: pyk.
Acetaldehyde <=> Acetyl-CoA. Acetaldehyde + CoA + NAD+ <=> Acetyl-CoA + NADH + H+ (R00228, EC 1.2.1.10). Catalysed by acetaldehyde dehydrogenase / alcohol dehydrogenase: adhE (ABKA15_08890).
Ethanol <=> Acetaldehyde. Ethanol + NAD+ <=> Acetaldehyde + NADH + H+ (R00754, EC 1.1.1.1). Catalysed by acetaldehyde dehydrogenase / alcohol dehydrogenase: adhE.
